Exchange and demand reactions in Clostridium sp. CAG:217
Subsystem of 1262779.0 (lanl/friendlyNets), a genome-scale metabolic model of Clostridium sp. CAG:217. It holds 74 reactions.

Boundary reactions, extracellular space, both ways: Pb; L-alanylglycine; ala-L-Thr-L; ala-L-glu-L; Salicin; L-Proline; Na+; Cd2+; GLUM; D-Fructose; Glycerol-3-phosphate; Cu2+; D-Mannitol; Cys-Gly; NH3; Maltose; H+; K+; Gly-Met; Phosphate; ala-L-asp-L; Sucrose; Melibiose; Dulcose; Gly-Phe; Spermidine; N-Acetyl-D-glucosamine; Gly-Cys; Ursin; Putrescine; Gly-Gln; Riboflavin; Sorbitol; D-Mannose; Fe2+; Gly-Tyr; Co2+; Hg2+; Ala-Leu; gly-asp-L; D-Glucose; TRHL; gly-pro-L; Mg; Gly-Leu; BIOT; gly-glu-L; Ala-Gln; Uracil; met-L-ala-L; gly-asn-L; Ala-His; Thiamin; Cl-; H2O; fe3; O2; CO2.

Boundary reactions, cytosol, leaves the system: Biomass; glycogen(n-1); S-Adenosyl-4-methylthio-2-oxobutanoate.

Boundary reactions, extracellular space, enters the system: Mn2+; Deoxyadenosine; Folate; hexadecenoate; AMP; GSH; Zn2+; Ca2+; CoA; 8-Amino-7-oxononanoate; Heme; 1,2-Diacyl-sn-glycerol dioctadecanoyl.

Boundary reactions, extracellular space, leaves the system: 7-8-Diaminononanoate.